A KEGG organism pathway
Organism: Klebsiella sp. X13 (Prokaryotes > Bacteria > Enterobacteria > Klebsiella) (part 1 of 3)
Projected from a reference pathway through KEGG orthologs, so not all of it need apply to this organism.

Reaction sequence 1
1) beta-D-Glucose 6-phosphate <=> D-Glucono-1,5-lactone 6-phosphate. beta-D-Glucose 6-phosphate + NADP+ <=> D-Glucono-1,5-lactone 6-phosphate + NADPH + H+ (R02736, EC 1.1.1.363, 1.1.1.49). Catalysed by glucose-6-phosphate 1-dehydrogenase: zwf (DSD31_09370). Alternatively: beta-D-Glucose 6-phosphate + NAD+ <=> D-Glucono-1,5-lactone 6-phosphate + NADH + H+ (R10907, EC 1.1.1.363). Catalysed by glucose-6-phosphate 1-dehydrogenase: zwf.
2) D-Glucono-1,5-lactone 6-phosphate <=> 6-Phospho-D-gluconate. D-Glucono-1,5-lactone 6-phosphate + H2O <=> 6-Phospho-D-gluconate (R02035, EC 3.1.1.31). Catalysed by 6-phosphogluconolactonase: DSD31_17710, DSD31_23180.
3) 6-Phospho-D-gluconate <=> D-Ribulose 5-phosphate. 6-Phospho-D-gluconate + NADP+ <=> D-Ribulose 5-phosphate + CO2 + NADPH + H+ (R01528, EC 1.1.1.44). Catalysed by 6-phosphogluconate dehydrogenase: DSD31_08455. Alternatively: 6-Phospho-D-gluconate + NAD+ <=> D-Ribulose 5-phosphate + CO2 + NADH + H+ (R10221, EC 1.1.1.343). Catalysed by 6-phosphogluconate dehydrogenase: DSD31_08455.
4) D-Ribulose 5-phosphate <=> D-Xylulose 5-phosphate (R01529, EC 5.1.3.1). Catalysed by ribulose-phosphate 3-epimerase: DSD31_01995.
5) From the product of step 3: D-Ribulose 5-phosphate <=> D-Ribose 5-phosphate. D-Ribose 5-phosphate <=> D-Ribulose 5-phosphate (R01056, EC 5.3.1.6). Catalysed by ribose 5-phosphate isomerase A: DSD31_04215; ribose 5-phosphate isomerase B: rpiB (DSD31_15635), rpiB (DSD31_23900).
6) D-Ribose 5-phosphate + D-Xylulose 5-phosphate <=> Sedoheptulose 7-phosphate + D-Glyceraldehyde 3-phosphate. Sedoheptulose 7-phosphate + D-Glyceraldehyde 3-phosphate <=> D-Ribose 5-phosphate + D-Xylulose 5-phosphate (R01641, EC 2.2.1.1). Catalysed by transketolase: tkt (DSD31_04175), tkt (DSD31_06890), tkt (DSD31_15625), DSD31_16895, DSD31_16900, DSD31_18630, DSD31_18635.
7) Sedoheptulose 7-phosphate + D-Glyceraldehyde 3-phosphate <=> D-Erythrose 4-phosphate + D-Fructose 6-phosphate (R08575, EC 2.2.1.2). Catalysed by transaldolase: tal (DSD31_15630), tal (DSD31_21855).
8) D-Erythrose 4-phosphate + D-Xylulose 5-phosphate <=> D-Fructose 6-phosphate + D-Glyceraldehyde 3-phosphate. D-Fructose 6-phosphate + D-Glyceraldehyde 3-phosphate <=> D-Erythrose 4-phosphate + D-Xylulose 5-phosphate (R01067, EC 2.2.1.1). Catalysed by transketolase: tkt, DSD31_16895, DSD31_16900, DSD31_18630, DSD31_18635.
9) D-Fructose 6-phosphate <=> alpha-D-Glucose 6-phosphate. alpha-D-Glucose 6-phosphate <=> D-Fructose 6-phosphate (R13199, EC 5.3.1.9). Catalysed by glucose-6-phosphate isomerase: DSD31_24285; glucose-6-phosphate isomerase, archaeal: DSD31_21750, DSD31_21755.
10) alpha-D-Glucose 6-phosphate <=> beta-D-Glucose 6-phosphate (R02739, EC 5.1.3.15, 5.3.1.9). Catalysed by glucose-6-phosphate 1-epimerase: DSD31_15270; glucose-6-phosphate isomerase: DSD31_24285; glucose-6-phosphate isomerase, archaeal: DSD31_21750, DSD31_21755.

Reaction sequence 2
1) Phenylacetic acid <=> Phenylacetyl-CoA. ATP + Phenylacetic acid + CoA <=> AMP + Diphosphate + Phenylacetyl-CoA (R02539, EC 6.2.1.30). Catalysed by phenylacetate-CoA ligase: paaF (DSD31_14120).
2) Phenylacetyl-CoA <=> 2-(1,2-Epoxy-1,2-dihydrophenyl)acetyl-CoA. Phenylacetyl-CoA + Oxygen + NADPH + H+ <=> 2-(1,2-Epoxy-1,2-dihydrophenyl)acetyl-CoA + H2O + NADP+ (R09838, EC 1.14.13.149). Catalysed by ring-1,2-phenylacetyl-CoA epoxidase subunit PaaA: DSD31_14170; ring-1,2-phenylacetyl-CoA epoxidase subunit PaaB: DSD31_14165; ring-1,2-phenylacetyl-CoA epoxidase subunit PaaC: paaI (DSD31_14160); ring-1,2-phenylacetyl-CoA epoxidase subunit PaaD: paaJ (DSD31_14155); ring-1,2-phenylacetyl-CoA epoxidase subunit PaaE: paaK (DSD31_14150).
3) 2-(1,2-Epoxy-1,2-dihydrophenyl)acetyl-CoA <=> 2-Oxepin-2(3H)-ylideneacetyl-CoA (R09837, EC 5.3.3.18). Catalysed by 2-(1,2-epoxy-1,2-dihydrophenyl)acetyl-CoA isomerase: paaB (DSD31_14140).
4) 2-Oxepin-2(3H)-ylideneacetyl-CoA <=> 3-Oxo-5,6-dehydrosuberyl-CoA semialdehyde. 2-Oxepin-2(3H)-ylideneacetyl-CoA + H2O <=> 3-Oxo-5,6-dehydrosuberyl-CoA semialdehyde (R09836, EC 3.3.2.12). Catalysed by oxepin-CoA hydrolase / 3-oxo-5,6-dehydrosuberyl-CoA semialdehyde dehydrogenase: paaN (DSD31_14175).
5) 3-Oxo-5,6-dehydrosuberyl-CoA semialdehyde <=> 3-Oxo-5,6-dehydrosuberyl-CoA. 3-Oxo-5,6-dehydrosuberyl-CoA semialdehyde + NADP+ + H2O <=> 3-Oxo-5,6-dehydrosuberyl-CoA + NADPH + H+ (R09820, EC 1.2.1.91). Catalysed by oxepin-CoA hydrolase / 3-oxo-5,6-dehydrosuberyl-CoA semialdehyde dehydrogenase: paaN.
6) 3-Oxo-5,6-dehydrosuberyl-CoA <=> 5-Carboxy-2-pentenoyl-CoA. 3-Oxo-5,6-dehydrosuberyl-CoA + CoA <=> 5-Carboxy-2-pentenoyl-CoA + Acetyl-CoA (R09839, EC 2.3.1.223). Catalysed by 3-oxo-5,6-didehydrosuberyl-CoA/3-oxoadipyl-CoA thiolase: pcaF (DSD31_14125); 2-(1,2-epoxy-1,2-dihydrophenyl)acetyl-CoA isomerase: paaB.
7) 5-Carboxy-2-pentenoyl-CoA <=> (3S)-3-Hydroxyadipyl-CoA. 5-Carboxy-2-pentenoyl-CoA + H2O <=> (3S)-3-Hydroxyadipyl-CoA (R06942, EC 4.2.1.17). Catalysed by enoyl-CoA hydratase: DSD31_14145; 3-hydroxyacyl-CoA dehydrogenase / enoyl-CoA hydratase / 3-hydroxybutyryl-CoA epimerase: fadJ (DSD31_07225); 3-hydroxyacyl-CoA dehydrogenase / enoyl-CoA hydratase / 3-hydroxybutyryl-CoA epimerase / enoyl-CoA isomerase: fadB (DSD31_24675).
8) (3S)-3-Hydroxyadipyl-CoA <=> 3-Oxoadipyl-CoA. (3S)-3-Hydroxyadipyl-CoA + NAD+ <=> 3-Oxoadipyl-CoA + NADH + H+ (R06941, EC 1.1.1.157, 1.1.1.35). Catalysed by 3-hydroxybutyryl-CoA dehydrogenase: DSD31_11055, paaC (DSD31_14135); 3-hydroxyacyl-CoA dehydrogenase / enoyl-CoA hydratase / 3-hydroxybutyryl-CoA epimerase: fadJ; 3-hydroxyacyl-CoA dehydrogenase / enoyl-CoA hydratase / 3-hydroxybutyryl-CoA epimerase / enoyl-CoA isomerase: fadB.
9) 3-Oxoadipyl-CoA <=> Succinyl-CoA. Succinyl-CoA + Acetyl-CoA <=> CoA + 3-Oxoadipyl-CoA (R00829, EC 2.3.1.16, 2.3.1.174). Catalysed by acetyl-CoA acyltransferase: fadI (DSD31_07220), fadA (DSD31_24680); 3-oxo-5,6-didehydrosuberyl-CoA/3-oxoadipyl-CoA thiolase: pcaF; 3-oxoadipyl-CoA thiolase: pcaF (DSD31_11820).

Reaction sequence 3
1) Benzoate <=> (1R,6S)-1,6-Dihydroxycyclohexa-2,4-diene-1-carboxylate. Benzoate + NADH + H+ + Oxygen <=> (1R,6S)-1,6-Dihydroxycyclohexa-2,4-diene-1-carboxylate + NAD+ (R05621, EC 1.14.12.10). Catalysed by benzoate/toluate 1,2-dioxygenase subunit alpha: DSD31_13390; benzoate/toluate 1,2-dioxygenase subunit beta: benB (DSD31_13385); benzoate/toluate 1,2-dioxygenase reductase component: DSD31_13380.
2) (1R,6S)-1,6-Dihydroxycyclohexa-2,4-diene-1-carboxylate <=> Catechol. (1R,6S)-1,6-Dihydroxycyclohexa-2,4-diene-1-carboxylate + NAD+ <=> Catechol + NADH + CO2 + H+ (R00813, EC 1.3.1.25). Catalysed by dihydroxycyclohexadiene carboxylate dehydrogenase: DSD31_13375.
3) New starting compound: Toluate <=> cis-1,2-Dihydroxy-4-methylcyclohexa-3,5-diene-1-carboxylate. Toluate + Oxygen + NADH + H+ <=> cis-1,2-Dihydroxy-4-methylcyclohexa-3,5-diene-1-carboxylate + NAD+ (R05290, EC 1.14.12.-). Catalysed by benzoate/toluate 1,2-dioxygenase subunit alpha: DSD31_13390; benzoate/toluate 1,2-dioxygenase subunit beta: benB; benzoate/toluate 1,2-dioxygenase reductase component: DSD31_13380.
4) cis-1,2-Dihydroxy-4-methylcyclohexa-3,5-diene-1-carboxylate <=> 4-Methylcatechol. cis-1,2-Dihydroxy-4-methylcyclohexa-3,5-diene-1-carboxylate + NAD+ <=> 4-Methylcatechol + CO2 + NADH + H+ (R05292, EC 1.3.1.67). Catalysed by dihydroxycyclohexadiene carboxylate dehydrogenase: DSD31_13375.
5) New starting compound: o-Toluate <=> 1,2-Dihydroxy-6-methylcyclohexa-3,5-dienecarboxylate. o-Toluate + Oxygen + NADH + H+ <=> 1,2-Dihydroxy-6-methylcyclohexa-3,5-dienecarboxylate + NAD+ (R05428, EC 1.14.12.-). Catalysed by benzoate/toluate 1,2-dioxygenase subunit alpha: DSD31_13390; benzoate/toluate 1,2-dioxygenase subunit beta: benB; benzoate/toluate 1,2-dioxygenase reductase component: DSD31_13380.
6) 1,2-Dihydroxy-6-methylcyclohexa-3,5-dienecarboxylate <=> 2,3-Dihydroxytoluene. 1,2-Dihydroxy-6-methylcyclohexa-3,5-dienecarboxylate + NAD+ <=> 2,3-Dihydroxytoluene + NADH + CO2 + H+ (R05314, EC 1.3.1.68). Catalysed by dihydroxycyclohexadiene carboxylate dehydrogenase: DSD31_13375.
7) New starting compound: m-Methylbenzoate <=> 1,6-Dihydroxy-5-methylcyclohexa-2,4-dienecarboxylate. m-Methylbenzoate + NADH + Oxygen + H+ <=> 1,6-Dihydroxy-5-methylcyclohexa-2,4-dienecarboxylate + NAD+ (R05665, EC 1.14.12.-). Catalysed by benzoate/toluate 1,2-dioxygenase subunit alpha: DSD31_13390; benzoate/toluate 1,2-dioxygenase subunit beta: benB; benzoate/toluate 1,2-dioxygenase reductase component: DSD31_13380.
8) 1,6-Dihydroxy-5-methylcyclohexa-2,4-dienecarboxylate <=> 2,3-Dihydroxytoluene. 1,6-Dihydroxy-5-methylcyclohexa-2,4-dienecarboxylate + NAD+ <=> 2,3-Dihydroxytoluene + CO2 + NADH + H+ (R05309, EC 1.3.1.-). Catalysed by dihydroxycyclohexadiene carboxylate dehydrogenase: DSD31_13375.

Reaction sequence 4 (genes listed for only part of it)
1) trans-Cinnamate <=> cis-3-(3-Carboxyethenyl)-3,5-cyclohexadiene-1,2-diol. trans-Cinnamate + Oxygen + NADH + H+ <=> cis-3-(3-Carboxyethenyl)-3,5-cyclohexadiene-1,2-diol + NAD+ (R06783, EC 1.14.12.19). Catalysed by 3-phenylpropionate/trans-cinnamate dioxygenase ferredoxin reductase component: DSD31_04130.
2) cis-3-(3-Carboxyethenyl)-3,5-cyclohexadiene-1,2-diol <=> trans-2,3-Dihydroxycinnamate. Reaction R06785. No gene is listed for this step.
3) From the substrate of step 1: trans-Cinnamate => trans-3-Hydroxycinnamate. Reaction R06781. No gene is listed for this step.
4) trans-3-Hydroxycinnamate <=> trans-2,3-Dihydroxycinnamate. trans-3-Hydroxycinnamate + Oxygen + NADH + H+ <=> trans-2,3-Dihydroxycinnamate + H2O + NAD+ (R06787, EC 1.14.13.127). Catalysed by 3-(3-hydroxy-phenyl)propionate hydroxylase: DSD31_10705.
5) trans-2,3-Dihydroxycinnamate <=> 2-Hydroxy-6-ketononatrienedioate. trans-2,3-Dihydroxycinnamate + Oxygen <=> 2-Hydroxy-6-ketononatrienedioate (R06788, EC 1.13.11.16). Catalysed by 2,3-dihydroxyphenylpropionate 1,2-dioxygenase: DSD31_10710.
6) 2-Hydroxy-6-ketononatrienedioate <=> 2-Hydroxy-2,4-pentadienoate. 2-Hydroxy-6-ketononatrienedioate + H2O <=> 2-Hydroxy-2,4-pentadienoate + Fumarate (R06789, EC 3.7.1.14). Catalysed by 2-hydroxy-6-oxonona-2,4-dienedioate hydrolase: DSD31_10715.
7) 2-Hydroxy-2,4-pentadienoate <=> 4-Hydroxy-2-oxopentanoate. 2-Hydroxy-2,4-pentadienoate + H2O <=> 4-Hydroxy-2-oxopentanoate (R02601, EC 4.2.1.80). Catalysed by 2-keto-4-pentenoate hydratase: DSD31_10720.
8) 4-Hydroxy-2-oxopentanoate <=> Acetaldehyde. Acetaldehyde + Pyruvate <=> 4-Hydroxy-2-oxopentanoate (R00750, EC 4.1.3.39). Catalysed by 4-hydroxy 2-oxovalerate aldolase: dmpG (DSD31_10730).
9) Acetaldehyde <=> Acetyl-CoA. Acetaldehyde + CoA + NAD+ <=> Acetyl-CoA + NADH + H+ (R00228, EC 1.2.1.10). Catalysed by acetaldehyde dehydrogenase (acetylating): DSD31_22525; acetaldehyde dehydrogenase / alcohol dehydrogenase: DSD31_10375; acetaldehyde dehydrogenase: DSD31_10725.

Reaction sequence 5
1) 3,4-Dihydroxyphenylacetate <=> 2-Hydroxy-5-carboxymethylmuconate semialdehyde. 3,4-Dihydroxyphenylacetate + Oxygen <=> 2-Hydroxy-5-carboxymethylmuconate semialdehyde (R03303, EC 1.13.11.15). Catalysed by 3,4-dihydroxyphenylacetate 2,3-dioxygenase: hpaD (DSD31_22250).
2) 2-Hydroxy-5-carboxymethylmuconate semialdehyde <=> 5-Carboxymethyl-2-hydroxymuconate. 2-Hydroxy-5-carboxymethylmuconate semialdehyde + NAD+ + H2O <=> 5-Carboxymethyl-2-hydroxymuconate + NADH + H+ (R04418, EC 1.2.1.60). Catalysed by 5-carboxymethyl-2-hydroxymuconic-semialdehyde dehydrogenase: hpaE (DSD31_22245).
3) 5-Carboxymethyl-2-hydroxymuconate <=> 5-Carboxy-2-oxohept-3-enedioate (R04379, EC 5.3.3.10). Catalysed by 5-carboxymethyl-2-hydroxymuconate isomerase: DSD31_22255.
4) 5-Carboxy-2-oxohept-3-enedioate <=> 2-Hydroxyhepta-2,4-dienedioate. 5-Carboxy-2-oxohept-3-enedioate <=> 2-Hydroxyhepta-2,4-dienedioate + CO2 (R04380, EC 4.1.1.68). Catalysed by 5-oxopent-3-ene-1,2,5-tricarboxylate decarboxylase / 2-hydroxyhepta-2,4-diene-1,7-dioate isomerase: DSD31_22235, DSD31_22240.
5) 2-Hydroxyhepta-2,4-dienedioate <=> 2-Oxohept-3-enedioate. 2-Oxohept-3-enedioate <=> 2-Hydroxyhepta-2,4-dienedioate (R04134, EC 5.3.3.-). Catalysed by 5-oxopent-3-ene-1,2,5-tricarboxylate decarboxylase / 2-hydroxyhepta-2,4-diene-1,7-dioate isomerase: DSD31_22235, DSD31_22240.

Reaction sequence 6
1) Ascorbate <=> L-Ascorbate 6-phosphate. Protein N(pi)-phospho-L-histidine + Ascorbate <=> Protein histidine + L-Ascorbate 6-phosphate (R07671, EC 2.7.1.194). Catalysed by ascorbate PTS system EIIA or EIIAB component: DSD31_20045, DSD31_23430, DSD31_25375; ascorbate PTS system EIIB component: DSD31_16885, DSD31_20050, DSD31_23435, DSD31_25395; ascorbate PTS system EIIC component: DSD31_16890, DSD31_20055, DSD31_23440, DSD31_25390.
2) L-Ascorbate 6-phosphate <=> 3-Dehydro-L-gulonate 6-phosphate. L-Ascorbate 6-phosphate + H2O <=> 3-Dehydro-L-gulonate 6-phosphate (R07677, EC 3.1.1.-). Catalysed by L-ascorbate 6-phosphate lactonase: DSD31_23445.
3) 3-Dehydro-L-gulonate 6-phosphate <=> L-Xylulose 5-phosphate. 3-Dehydro-L-gulonate 6-phosphate + H+ <=> L-Xylulose 5-phosphate + CO2 (R07125, EC 4.1.1.85). Catalysed by 3-dehydro-L-gulonate-6-phosphate decarboxylase: DSD31_00900, DSD31_23425.
4) L-Xylulose 5-phosphate <=> L-Ribulose 5-phosphate. L-Ribulose 5-phosphate <=> L-Xylulose 5-phosphate (R03244, EC 5.1.3.22). Catalysed by L-ribulose-5-phosphate 3-epimerase: DSD31_00895, DSD31_23420.
5) L-Ribulose 5-phosphate <=> D-Xylulose 5-phosphate (R05850, EC 5.1.3.4). Catalysed by L-ribulose-5-phosphate 4-epimerase: araD (DSD31_00890), araD (DSD31_21570), DSD31_23415.

Reaction sequence 7
1) D-Galacturonate <=> D-Tagaturonate (R01983, EC 5.3.1.12). Catalysed by glucuronate isomerase: DSD31_03210, DSD31_22775.
2) D-Tagaturonate <=> D-Altronate. D-Altronate + NAD+ <=> D-Tagaturonate + NADH + H+ (R02555, EC 1.1.1.58). Catalysed by tagaturonate reductase: DSD31_12625.
3) D-Altronate <=> 2-Dehydro-3-deoxy-D-gluconate. D-Altronate <=> 2-Dehydro-3-deoxy-D-gluconate + H2O (R01540, EC 4.2.1.7). Catalysed by altronate hydrolase: DSD31_01695, DSD31_03215.
4) 2-Dehydro-3-deoxy-D-gluconate <=> 2-Dehydro-3-deoxy-6-phospho-D-gluconate. ATP + 2-Dehydro-3-deoxy-D-gluconate <=> ADP + 2-Dehydro-3-deoxy-6-phospho-D-gluconate (R01541, EC 2.7.1.45). Catalysed by 2-dehydro-3-deoxygluconokinase: DSD31_01085, DSD31_01280.
5) 2-Dehydro-3-deoxy-6-phospho-D-gluconate <=> Pyruvate + D-Glyceraldehyde 3-phosphate. 2-Dehydro-3-deoxy-6-phospho-D-gluconate <=> D-Glyceraldehyde 3-phosphate + Pyruvate (R05605, EC 4.1.2.14). Catalysed by 2-dehydro-3-deoxyphosphogluconate aldolase / (4S)-4-hydroxy-2-oxoglutarate aldolase: DSD31_09380; 2-dehydro-3-deoxy-phosphogluconate aldolase: DSD31_22490.

Reaction sequence 8
1) Sulfate <=> Adenylyl sulfate. ATP + Sulfate <=> Diphosphate + Adenylyl sulfate (R00529, EC 2.7.7.4). Catalysed by sulfate adenylyltransferase subunit 1: DSD31_05235; sulfate adenylyltransferase subunit 2: DSD31_05230.
2) Adenylyl sulfate <=> 3'-Phosphoadenylyl sulfate. ATP + Adenylyl sulfate <=> ADP + 3'-Phosphoadenylyl sulfate (R00509, EC 2.7.1.25). Catalysed by adenylylsulfate kinase: cysC (DSD31_05240).
3) 3'-Phosphoadenylyl sulfate <=> Sulfite. Thioredoxin + 3'-Phosphoadenylyl sulfate <=> Thioredoxin disulfide + Sulfite + Adenosine 3',5'-bisphosphate (R02021, EC 1.8.4.8). Catalysed by phosphoadenosine phosphosulfate reductase: cysH (DSD31_05215).
4) Sulfite <=> Hydrogen sulfide. Hydrogen sulfide + 3 NADP+ + 3 H2O <=> Sulfite + 3 NADPH + 3 H+ (R00858, EC 1.8.1.2). Catalysed by sulfite reductase (NADPH) flavoprotein alpha-component: DSD31_05205; sulfite reductase (NADPH) hemoprotein beta-component: cysI (DSD31_05210).

Reaction sequence 9
1) Catechol <=> cis,cis-Muconate. Catechol + Oxygen <=> cis,cis-Muconate (R00817, EC 1.13.11.1). Catalysed by catechol 1,2-dioxygenase: catA (DSD31_13395).
2) cis,cis-Muconate <=> (S)-5-Oxo-2,5-dihydrofuran-2-acetate (R06989, EC 5.5.1.1). Catalysed by muconate cycloisomerase: DSD31_13405.
3) (S)-5-Oxo-2,5-dihydrofuran-2-acetate <=> 2-Oxo-2,3-dihydrofuran-5-acetate (R06990, EC 5.3.3.4). Catalysed by muconolactone D-isomerase: catC (DSD31_13400).
4) 2-Oxo-2,3-dihydrofuran-5-acetate <=> 3-Oxoadipate. 2-Oxo-2,3-dihydrofuran-5-acetate + H2O <=> 3-Oxoadipate (R02991, EC 3.1.1.24). Catalysed by 3-oxoadipate enol-lactonase: pcaD (DSD31_11830).

Reaction sequence 10
1) Nitrate <=> Nitrite. Nitrite + Acceptor + H2O <=> Nitrate + Reduced acceptor (R00798, EC 1.7.99.-). Catalysed by nitrate reductase / nitrite oxidoreductase, alpha subunit: DSD31_10295, DSD31_13430; nitrate reductase / nitrite oxidoreductase, beta subunit: narH (DSD31_10300), narH (DSD31_13435); assimilatory nitrate reductase catalytic subunit: DSD31_10270; nitrate reductase gamma subunit: narI (DSD31_10310), narI (DSD31_13445).
2) Nitrite <=> Ammonia. Ammonia + 3 NAD+ + 2 H2O <=> Nitrite + 3 NADH + 3 H+ (R00787, EC 1.7.1.15, 1.7.1.4). Catalysed by nitrite reductase [NAD(P)H]: nirD (DSD31_10265); nitrite reductase (NADH) large subunit: DSD31_02020; nitrite reductase (NADH) small subunit: DSD31_02015. Alternatively: Ammonia + 3 NADP+ + 2 H2O <=> Nitrite + 3 NADPH + 3 H+ (R00789, EC 1.7.1.4). Catalysed by nitrite reductase [NAD(P)H]: nirD.

Reaction sequence 11
1) Acetyl-CoA <=> Acetyl phosphate. Acetyl-CoA + Orthophosphate <=> CoA + Acetyl phosphate (R00230, EC 2.3.1.8). Catalysed by phosphate acetyltransferase: DSD31_07450; putative phosphotransacetylase: DSD31_10110, DSD31_22555.
2) Acetyl phosphate <=> Acetate. ATP + Acetate <=> ADP + Acetyl phosphate (R00315, EC 2.7.2.1). Catalysed by acetate kinase: DSD31_07455.

Reaction sequence 12
1) Phosphoenolpyruvate + CO2 <=> Oxaloacetate. Orthophosphate + Oxaloacetate <=> H2O + Phosphoenolpyruvate + CO2 (R00345, EC 4.1.1.31). Catalysed by phosphoenolpyruvate carboxylase: DSD31_25145.
2) Oxaloacetate <=> (S)-Malate. (S)-Malate + NAD+ <=> Oxaloacetate + NADH + H+ (R00342, EC 1.1.1.37). Catalysed by malate dehydrogenase: DSD31_02600.

Reaction sequence 13 (genes listed for only part of it)
1) CO2 + D-Ribulose 1,5-bisphosphate <=> 3-Phospho-D-glycerate. Reaction R00024. No gene is listed for this step.
2) 3-Phospho-D-glycerate <=> 3-Phospho-D-glyceroyl phosphate. ATP + 3-Phospho-D-glycerate <=> ADP + 3-Phospho-D-glyceroyl phosphate (R01512, EC 2.7.2.3). Catalysed by phosphoglycerate kinase: DSD31_04185.
3) 3-Phospho-D-glyceroyl phosphate <=> D-Glyceraldehyde 3-phosphate. D-Glyceraldehyde 3-phosphate + Orthophosphate + NAD+ <=> 3-Phospho-D-glyceroyl phosphate + NADH + H+ (R01061, EC 1.2.1.12). Catalysed by glyceraldehyde 3-phosphate dehydrogenase (phosphorylating): gap (DSD31_09945), gap (DSD31_14015), DSD31_15265.
4) D-Glyceraldehyde 3-phosphate <=> Glycerone phosphate (R01015, EC 5.3.1.1). Catalysed by triosephosphate isomerase (TIM): DSD31_00560.
5) D-Glyceraldehyde 3-phosphate + Glycerone phosphate <=> D-Fructose 1,6-bisphosphate. D-Fructose 1,6-bisphosphate <=> Glycerone phosphate + D-Glyceraldehyde 3-phosphate (R01068, EC 4.1.2.13). Catalysed by fructose-bisphosphate aldolase, class II: DSD31_04190, DSD31_25385; fructose-bisphosphate aldolase, class I: DSD31_08210, DSD31_13065.
6) D-Fructose 1,6-bisphosphate <=> D-Fructose 6-phosphate. D-Fructose 1,6-bisphosphate + H2O <=> D-Fructose 6-phosphate + Orthophosphate (R00762, EC 3.1.3.11). Catalysed by fructose-1,6-bisphosphatase II: glpX (DSD31_00580); fructose-1,6-bisphosphatase I: DSD31_23255.
7) D-Fructose 6-phosphate + D-Glyceraldehyde 3-phosphate <=> D-Erythrose 4-phosphate + D-Xylulose 5-phosphate. Reaction R01067 (tkt, DSD31_16895, DSD31_16900, DSD31_18630, DSD31_18635), as in step 8 of reaction sequence 1.
8) D-Erythrose 4-phosphate + Glycerone phosphate <=> Sedoheptulose 1,7-bisphosphate. Sedoheptulose 1,7-bisphosphate <=> Glycerone phosphate + D-Erythrose 4-phosphate (R01829, EC 4.1.2.13). Catalysed by fructose-bisphosphate aldolase, class II: DSD31_04190, DSD31_25385; fructose-bisphosphate aldolase, class I: DSD31_08210, DSD31_13065.
9) From the product of step 7: D-Erythrose 4-phosphate + D-Fructose 6-phosphate <=> Sedoheptulose 7-phosphate + D-Glyceraldehyde 3-phosphate. Reaction R08575 (tal), as in step 7 of reaction sequence 1.
10) From the product of step 8: Sedoheptulose 1,7-bisphosphate <=> Sedoheptulose 7-phosphate. Reaction R01845. No gene is listed for this step.
11) Sedoheptulose 7-phosphate + D-Glyceraldehyde 3-phosphate <=> D-Ribose 5-phosphate + D-Xylulose 5-phosphate. Reaction R01641 (tkt, DSD31_16895, DSD31_16900, DSD31_18630, DSD31_18635), as in step 6 of reaction sequence 1.
12) D-Ribose 5-phosphate <=> D-Ribulose 5-phosphate. Reaction R01056 (DSD31_04215, rpiB), as in step 5 of reaction sequence 1.
13) From the product of step 11: D-Xylulose 5-phosphate <=> D-Ribulose 5-phosphate. Reaction R01529 (DSD31_01995), as in step 4 of reaction sequence 1.
14) D-Ribulose 5-phosphate <=> D-Ribulose 1,5-bisphosphate. ATP + D-Ribulose 5-phosphate <=> ADP + D-Ribulose 1,5-bisphosphate (R01523, EC 2.7.1.19). Catalysed by phosphoribulokinase: DSD31_02080.

Reaction sequence 14 (genes listed for only part of it)
1) Acetyl-CoA <=> Pyruvate. 2 Reduced ferredoxin + Acetyl-CoA + CO2 + 2 H+ <=> 2 Oxidized ferredoxin + Pyruvate + CoA (R01196, EC 1.2.7.1). Catalysed by pyruvate-ferredoxin/flavodoxin oxidoreductase: nifJ (DSD31_14255). Alternatively: Pyruvate + CoA + Oxidized flavodoxin <=> Acetyl-CoA + CO2 + Reduced flavodoxin (R10866, EC 1.2.8.1). Catalysed by pyruvate-ferredoxin/flavodoxin oxidoreductase: nifJ.
2) Pyruvate <=> Phosphoenolpyruvate. ATP + Pyruvate + H2O <=> AMP + Phosphoenolpyruvate + Orthophosphate (R00199, EC 2.7.9.2). Catalysed by pyruvate, water dikinase: DSD31_10565.
3) Phosphoenolpyruvate <=> Oxaloacetate. Reaction R00345 (DSD31_25145), as in step 1 of reaction sequence 12.
4) Oxaloacetate <=> (S)-Malate. Reaction R00342 (DSD31_02600), as in step 2 of reaction sequence 12.
5) (S)-Malate <=> Fumarate. (S)-Malate <=> Fumarate + H2O (R01082, EC 4.2.1.2). Catalysed by fumarate hydratase D: DSD31_10655; fumarate hydratase, class I: DSD31_11670, DSD31_11865; fumarate hydratase, class II: fumC (DSD31_11675).
6) Fumarate <=> Succinate. Quinone + Succinate <=> Hydroquinone + Fumarate (R02164, EC 1.3.5.1). Catalysed by succinate dehydrogenase flavoprotein subunit: DSD31_17910; succinate dehydrogenase iron-sulfur subunit: DSD31_17905; succinate dehydrogenase cytochrome b subunit: DSD31_17920; succinate dehydrogenase membrane anchor subunit: DSD31_17915; succinate dehydrogenase flavoprotein subunit: DSD31_23630; succinate dehydrogenase iron-sulfur subunit: DSD31_23635; succinate dehydrogenase subunit C: DSD31_23640; succinate dehydrogenase subunit D: DSD31_23645.
7) Succinate <=> Succinyl-CoA. ATP + Succinate + CoA <=> ADP + Orthophosphate + Succinyl-CoA (R00405, EC 6.2.1.5). Catalysed by succinyl-CoA synthetase alpha subunit: DSD31_17885; succinyl-CoA synthetase beta subunit: DSD31_17890.
8) Succinyl-CoA <=> 2-Oxoglutarate. Reaction R01197. No gene is listed for this step.
9) 2-Oxoglutarate <=> Isocitrate. Isocitrate + NADP+ <=> 2-Oxoglutarate + CO2 + NADPH + H+ (R00267, EC 1.1.1.42). Catalysed by isocitrate dehydrogenase: DSD31_15525.
10) Isocitrate <=> cis-Aconitate. Isocitrate <=> cis-Aconitate + H2O (R01900, EC 4.2.1.3). Catalysed by aconitate hydratase: acnA (DSD31_14855); aconitate hydratase 2 / 2-methylisocitrate dehydratase: acnB (DSD31_21255).
11) cis-Aconitate <=> Citrate. Citrate <=> cis-Aconitate + H2O (R01325, EC 4.2.1.3). Catalysed by aconitate hydratase: acnA; aconitate hydratase 2 / 2-methylisocitrate dehydratase: acnB.
12) Citrate <=> (3S)-Citryl-CoA. Reaction R01322. No gene is listed for this step.
13) (3S)-Citryl-CoA <=> Oxaloacetate + Acetyl-CoA. Reaction R00354. No gene is listed for this step.

Reaction sequence 15 (genes listed for only part of it)
1) Oxaloacetate + Propanoyl-CoA <=> 2-Methylcitrate. Reaction R00931. No gene is listed for this step.
2) 2-Methylcitrate <=> 2-Methyl-trans-aconitate. Reaction R11263. No gene is listed for this step.
3) 2-Methyl-trans-aconitate <=> (Z)-But-2-ene-1,2,3-tricarboxylate. Reaction R11264. No gene is listed for this step.
4) (Z)-But-2-ene-1,2,3-tricarboxylate <=> (2S,3R)-3-Hydroxybutane-1,2,3-tricarboxylate. (2S,3R)-3-Hydroxybutane-1,2,3-tricarboxylate <=> (Z)-But-2-ene-1,2,3-tricarboxylate + H2O (R04425, EC 4.2.1.99). Catalysed by aconitate hydratase 2 / 2-methylisocitrate dehydratase: acnB; aconitate hydratase A / 2-methylisocitrate dehydratase: acnA.
5) (2S,3R)-3-Hydroxybutane-1,2,3-tricarboxylate <=> Succinate. (2S,3R)-3-Hydroxybutane-1,2,3-tricarboxylate <=> Pyruvate + Succinate (R00409, EC 4.1.3.30). Catalysed by isocitrate/methylisocitrate lyase: DSD31_24385.
6) Succinate <=> Fumarate. Reaction R02164 (DSD31_17910, DSD31_17905, DSD31_17920, DSD31_17915, DSD31_23630, DSD31_23635, DSD31_23640, DSD31_23645), as in step 6 of reaction sequence 14.
7) Fumarate <=> (S)-Malate. Reaction R01082 (DSD31_10655, DSD31_11670, DSD31_11865, fumC), as in step 5 of reaction sequence 14.
8) (S)-Malate <=> Oxaloacetate. Reaction R00342 (DSD31_02600), as in step 2 of reaction sequence 12. Alternatively: (S)-Malate + Quinone <=> Oxaloacetate + Hydroquinone (R00361, EC 1.1.5.4). Catalysed by malate dehydrogenase (quinone): mqo (DSD31_07755), mqo (DSD31_11905).

Reaction sequence 16 (genes listed for only part of it)
1) L-Lysine <=> Cadaverine. L-Lysine <=> Cadaverine + CO2 (R00462, EC 4.1.1.18). Catalysed by lysine decarboxylase: DSD31_19215, DSD31_20850.
2) Cadaverine <=> 5-Aminopentanal. Cadaverine + 2-Oxoglutarate <=> 5-Aminopentanal + L-Glutamate (R12214, EC 2.6.1.82). Catalysed by putrescine aminotransferase: ygjG (DSD31_03330).
3) 5-Aminopentanal <=> 5-Aminopentanoate. 5-Aminopentanal + NAD+ + H2O <=> 5-Aminopentanoate + NADH + H+ (R12215, EC 1.2.1.19). Catalysed by aminobutyraldehyde dehydrogenase: patD (DSD31_13715).
4) 5-Aminopentanoate <=> 5-Oxopentanoate. Reaction R02274. No gene is listed for this step.
5) 5-Oxopentanoate <=> Glutarate. 5-Oxopentanoate + NAD+ + H2O <=> Glutarate + NADH + H+ (R02401, EC 1.2.1.20). Catalysed by succinate-semialdehyde dehydrogenase / glutarate-semialdehyde dehydrogenase: DSD31_20555, DSD31_22310.
6) Glutarate + 2-Oxoglutarate <=> (S)-2-Hydroxyglutarate + Succinate. Reaction R12216. No gene is listed for this step.
7) (S)-2-Hydroxyglutarate <=> 2-Oxoglutarate. Reaction R12217. No gene is listed for this step.

Reaction sequence 17 (genes listed for only part of it)
1) L-Aspartate <=> 4-Phospho-L-aspartate. ATP + L-Aspartate <=> ADP + 4-Phospho-L-aspartate (R00480, EC 2.7.2.4). Catalysed by aspartate kinase: lysC (DSD31_24295); bifunctional aspartokinase / homoserine dehydrogenase 1: DSD31_21885; bifunctional aspartokinase / homoserine dehydrogenase 2: DSD31_25185.
2) 4-Phospho-L-aspartate <=> L-Aspartate 4-semialdehyde. L-Aspartate 4-semialdehyde + Orthophosphate + NADP+ <=> 4-Phospho-L-aspartate + NADPH + H+ (R02291, EC 1.2.1.11). Catalysed by aspartate-semialdehyde dehydrogenase: asd (DSD31_01780).
3) L-Aspartate 4-semialdehyde <=> L-2,4-Diaminobutanoate. L-Glutamate + L-Aspartate 4-semialdehyde <=> 2-Oxoglutarate + L-2,4-Diaminobutanoate (R06977, EC 2.6.1.76). Catalysed by diaminobutyrate-2-oxoglutarate transaminase: DSD31_13025.
4) L-2,4-Diaminobutanoate <=> N(gamma)-Acetyldiaminobutyrate. Reaction R06978. No gene is listed for this step.
5) N(gamma)-Acetyldiaminobutyrate <=> Ectoine. Reaction R06979. No gene is listed for this step.

Further reactions
Acetyl-CoA <=> Malonyl-CoA. ATP + Acetyl-CoA + HCO3- <=> ADP + Orthophosphate + Malonyl-CoA (R00742, EC 6.4.1.2). Catalysed by acetyl-CoA carboxylase, biotin carboxylase subunit: accC (DSD31_02480); acetyl-CoA carboxylase carboxyl transferase subunit alpha: accA (DSD31_20855); acetyl-CoA carboxylase carboxyl transferase subunit beta: accD (DSD31_07335); acetyl-CoA carboxylase biotin carboxyl carrier protein: DSD31_02485.

Name of this pathway: Microbial metabolism in diverse environments - Klebsiella sp. X13
KEGG pathway rao01120
Class: Pathway map
